One subsystem of Path2Models BMID000000140912, a genome-scale metabolic model of Dictyoglomus thermophilum (strain ATCC 35947 / DSM 3960 / H-6-12): 12 reactions and 14 genes.
The model assigns no subsystems; reactions are grouped by the KEGG pathway of their KEGG reaction, so a group may be only a fragment of its pathway. Arrows are two-way because the pipeline did not curate directions.

1. D-Ribulose-5-phosphate 3-epimerase, EC 5.1.3.1
   D-xylulose 5-phosphate(2-) <-> D-ribulose 5-phosphate(2-)  (intracellular)
   Genes: DICTH_1329 or MetaCyc_GHF9_1316_MONOMER
   KEGG R01529

2. ATP:D-ribulose 5-phosphotransferase, EC 2.7.1.16, 2.7.1.47
   H(+) + D-ribulose 5-phosphate(2-) + ADP <-> ATP + D-Ribulose  (intracellular)
   Genes: DICTH_1637
   KEGG R01526

3. beta-D-glucuronoside glucuronosohydrolase, EC 3.2.1.31
   acceptor beta-D-glucuronoside + H2O <-> D-glucopyranuronate + a primary alcohol  (intracellular)
   Genes: DICTH_1429
   KEGG R01478

4. L-ribulose-5-phosphate 4-epimerase, EC 5.1.3.4
   D-xylulose 5-phosphate(2-) <-> L-ribulose 5-phosphate(2-)  (intracellular)
   Genes: DICTH_1621 or MetaCyc_GHF9_1606_MONOMER
   KEGG R05850

5. ATP:L-ribulose 5-phosphotransferase, EC 2.7.1.16
   H(+) + ADP + L-ribulose 5-phosphate(2-) <-> L-Ribulose + ATP  (intracellular)
   Genes: DICTH_1637
   KEGG R02439

6. ATP:D-xylulose 5-phosphotransferase, EC 2.7.1.17
   H(+) + D-xylulose 5-phosphate(2-) + ADP <-> ATP + D-Xylulose  (intracellular)
   Genes: DICTH_0771
   KEGG R01639

7. D-xylose aldose-ketose-isomerase, EC 5.3.1.5
   D-xylose <-> D-Xylulose  (intracellular)
   Genes: DICTH_1588
   KEGG R01432

8. UTP:alpha-D-glucose-1-phosphate uridylyltransferase, EC 2.7.7.9
   H(+) + diphosphate(3-) + UDP-D-glucose(2-) <-> H(+) + UTP (3-) + alpha-D-glucose 1-phosphate(2-)  (intracellular)
   Genes: DICTH_1516 or MetaCyc_GHF9_1503_MONOMER
   KEGG R00289

9. UDP-glucose:NAD+ 6-oxidoreductase, EC 1.1.1.22
   H2O + UDP-D-glucose(2-) + 2 NAD(+) <-> 3 H(+) + 2 NADH(2-) + UDP-alpha-D-glucuronate(3-)  (intracellular)
   Genes: DICTH_0556 or MetaCyc_GHF9_554_MONOMER
   KEGG R00286

10. ATP:L-xylulose 1-phosphotransferase, EC 2.7.1.5
   ATP + L-Xylulose <-> ADP + L-Xylulose 1-phosphate  (intracellular)
   Genes: DICTH_0313
   KEGG R01902

11. D-mannonate hydro-lyase, EC 4.2.1.8
   H2O + 2-dehydro-3-deoxy-D-gluconate <-> D-mannonate  (intracellular)
   KEGG R05606

12. (1->4)-alpha-D-galacturonan reducing-end-disaccharide-lyase, EC 4.2.2.2, 4.2.2.9
   4-(4-deoxy-alpha-D-gluc-4-enuronosyl)-D-galacturonate + Pectate <-> Pectate  (intracellular)
   Genes: DICTH_0315
   KEGG R02361

Genes: DICTH_1329, MetaCyc_GHF9_1316_MONOMER, DICTH_1429, DICTH_1637, DICTH_1621, MetaCyc_GHF9_1606_MONOMER, DICTH_0771, DICTH_1588, DICTH_1516, MetaCyc_GHF9_1503_MONOMER, DICTH_0556, MetaCyc_GHF9_554_MONOMER, DICTH_0315, DICTH_0313

Subsystem: Pentose and glucuronate interconversions